One subsystem of AGORA2 Salmonella enterica subsp enterica serovar Enteritidis str CDC 2010K 1565, a genome-scale metabolic model of Salmonella enterica subsp enterica serovar Enteritidis str CDC 2010K 1565, version 2.01: 36 reactions and 28 genes.

- ATP + Cobinamide + H+ <-> Adenosyl cobinamide + triphosphate(5-) in the cytosol. Cobinamide adenyltransferase (EC 2.5.1.17), encoded by SEEE1565_RS31655.
- Adenosyl cobinamide + ATP -> Adenosyl cobinamide phosphate + ADP + H+ in the cytosol. Adenosyl cobinamide kinase (EC 2.7.1.156), encoded by SEEE1565_RS25540.
- Adenosyl cobinamide phosphate + GTP + H+ -> Adenosine-GDP-cobinamide + Diphosphate in the cytosol. Adenosyl cobinamide phosphate guanyltransferase (EC 2.7.1.156), encoded by 886719.3.333_35.peg.
- Adenosine-GDP-cobinamide + N1-(alpha-D-ribosyl)-5,6-dimethylbenzimidazole -> Adenosylcobalamin + GMP + H+ in the cytosol. Adenosylcobalamin 5-phosphate synthase (EC 3.1.3.73), encoded by 886719.3.332_37.peg.
- Adenosyl cobinamide + GTP -> Adenosyl cobinamide phosphate + GDP + H+ in the cytosol. Adenosyl cobinamide kinase (GTP) (EC 2.7.1.156), encoded by SEEE1565_RS25540.
- 2 Cob(I)alamin + H+ + NAD+ <-> 2 Cob(II)alamin + NADH in the cytosol. NADH cobIIalamin oxidoreductase (EC 1.16.1.4), encoded by SEEE1565_RS25715.
- S-Adenosyl-L-methionine + cobalt-precorrin 3 -> S-Adenosyl-L-homocysteine + cobalt-precorrin 4 in the cytosol. precorrin-3B C17-methyltransferase (EC 2.1.1.131), encoded by 886719.3.342_9.peg or 886719.3.343_9.peg.
- S-Adenosyl-L-methionine + Precorrin 1 <-> S-Adenosyl-L-homocysteine + dihydrosirohydrochlorin in the cytosol. S adenosyl L methionine precorrin 1 C methyltransferase, encoded by SEEE1565_RS39960.
- S-Adenosyl-L-methionine + Uroporphyrinogen III <-> S-Adenosyl-L-homocysteine + H+ + Precorrin 1 in the cytosol. S adenosyl L methionine uroporphyrinogen III C methyltransferase, encoded by SEEE1565_RS39960.
- S-Adenosyl-L-methionine + dihydrosirohydrochlorin -> S-Adenosyl-L-homocysteine + H+ + Precorrin 3 A in the cytosol. precorrin-2 C20-methyltransferase (EC 2.1.1.130), encoded by 886719.3.339.peg.
- dihydrosirohydrochlorin + NAD+ -> H+ + NADH + sirohydrochlorin in the cytosol. sirohydrochlorin dehydrogenase (NAD) (EC 1.3.1.76, 2.1.1.107), encoded by 886719.3.3445_1_2.peg or 886719.3.3445_1_2.peg.
- Co2+ + sirohydrochlorin -> cobalt-precorrin 2 + H+ in the cytosol. sirohydrochlorin cobaltochelatase, irreversible (EC 4.99.1.3), encoded by 886719.3.340_3.peg.
- Fe2+ + sirohydrochlorin -> 3 H+ + Siroheme in the cytosol. sirohydrochlorin ferrochelatase (EC 2.1.1.107, 1.3.1.76, 4.99.1.4), encoded by SEEE1565_RS39960 or SEEE1565_RS25575.
- S-Adenosyl-L-methionine + cobalt-precorrin 4 -> S-Adenosyl-L-homocysteine + cobalt-precorrin 5 + H+ in the cytosol. precorrin-4 C11-methyltransferase (EC 2.1.1.133), no gene assigned.
- S-Adenosyl-L-methionine + cobalt-precorrin 5 + H2O -> Acetaldehyde + S-Adenosyl-L-homocysteine + cobalt-precorrin 6 + H+ in the cytosol. precorrin-5 C1-methyltransferase (EC 2.1.1.-), no gene assigned.
- cobalt-precorrin 6 + H+ + NADPH -> cobalt-dihydro-precorrin 6 + NADP+ in the cytosol. precorrin-6A reductase (EC 1.3.1.54), encoded by 886719.3.341_15.peg.
- 2 S-Adenosyl-L-methionine + cobalt-dihydro-precorrin 6 -> 2 S-Adenosyl-L-homocysteine + CO2 + cobalt-precorrin 8 + H+ in the cytosol. precorrin-6Y C5,15-methyltransferase (decarboxylating) (EC 2.1.1.132), encoded by 886719.3.346_21.peg.
- cobalt-precorrin 8 <-> Cobyrinate in the cytosol. precorrin-8X methylmutase (EC 5.4.1.2), encoded by 886719.3.348_24.peg.
- 2 ATP + Cobyrinate + 2 L-glutamine + H2O -> 2 ADP + Cob(II)yrinate a,c diamide + 2 L-glutamate + H+ + Diphosphate in the cytosol. Cob(II)yrinate a,c-diamide synthase (glutamine-hydrolysing) (EC 6.3.1.-), encoded by 886719.3.350_27.peg.
- 2 Cob(II)yrinate a,c diamide + NADH -> 2 Cob(I)yrinate a,c diamide + H+ + NAD+ in the cytosol. cob(II)yrinic acid a,c-diamide reductase (EC 1.16.8.1), no gene assigned.
- ATP + Cob(I)yrinate a,c diamide + H+ -> Adenosyl cobyrinate diamide + triphosphate(5-) in the cytosol. cob(I)yrinic acid a,c-diamide adenosyltransferase (EC 2.5.1.17), encoded by 886719.3.1663_31.peg or 886719.3.365_31.peg.
- Adenosyl cobyrinate diamide + 4 ATP + 4 L-glutamine + 4 H2O -> adenosyl-cobyric acid + 4 ADP + 4 L-glutamate + 4 H+ + 4 phosphate in the cytosol. adenosylcobyric acid synthase (glutamine-hydrolysing) (EC 6.3.5.10), encoded by 886719.3.334.peg.
- adenosyl-cobyric acid + 1-Aminopropan-2-ol + ATP -> Adenosyl cobinamide + ADP + H+ + phosphate in the cytosol. adenosylcobinamide-phosphate synthase (EC 6.3.1.10), encoded by 886719.3.3043.peg or 886719.3.333_35.peg.
- adenosyl-cobyric acid + D-1-Aminopropan-2-ol O-phosphate + ATP -> Adenosyl cobinamide phosphate + ADP + H+ + phosphate in the cytosol. adenosylcobinamide-phosphate synthase (EC 6.3.1.10), encoded by 886719.3.349_33.peg.
- S-Adenosyl-L-methionine + Cobalt-precorrin-5b -> S-Adenosyl-L-homocysteine + cobalt-precorrin 6 in the cytosol. Precorrin-5 C1-methyltransferase, step 2, encoded by 886719.3.347_13.peg.
- 2 S-Adenosyl-L-methionine + Coproporphyrinogen III -> 2 CO2 + 2 5-Deoxyadenosine + 2 L-methionine + Protoporphyrinogen IX in the cytosol. Oxygen Independent coproporphyrinogen-III oxidase (EC 1.3.99.22), encoded by SEEE1565_RS28330.
- 3 Fumarate + Protoporphyrinogen IX -> Protoporphyrin + 3 Succinate in the cytosol. protoporphyrinogen oxidase (anaerobic) (EC 1.3.3.4), encoded by SEEE1565_RS45540.
- ATP + L-threonine -> ADP + H+ + L-Threonine O-3-phosphate in the cytosol. L threonine kinase (EC 2.7.1.177), no gene assigned.
- H+ + L-Threonine O-3-phosphate -> D-1-Aminopropan-2-ol O-phosphate + CO2 in the cytosol. threonine-phosphate decarboxylase (EC 4.1.1.81), encoded by 886719.3.4600.peg.
- S-Adenosyl-L-methionine + Precorrin 3B -> S-Adenosyl-L-homocysteine + 3 H+ + Precorrin 4 in the cytosol. precorrin-3B C17-methyltransferase (EC 2.1.1.131), encoded by 886719.3.342_9.peg or 886719.3.343_9.peg.
- S-Adenosyl-L-methionine + Precorrin 4 -> S-Adenosyl-L-homocysteine + H+ + Precorrin 5 in the cytosol. precorrin-4 C11-methyltransferase (EC 2.1.1.133), encoded by 886719.3.344.peg.
- H+ + NADPH + Precorrin 6A -> NADP+ + Precorrin 6B in the cytosol. precorrin-6A reductase (EC 1.3.1.54), encoded by 886719.3.341_15.peg.
- 2 S-Adenosyl-L-methionine + Precorrin 6B -> 2 S-Adenosyl-L-homocysteine + CO2 + 2 H+ + Precorrin 8 in the cytosol. precorrin-6Y C5,15-methyltransferase (decarboxylating) (EC 2.1.1.132), encoded by 886719.3.345_17.peg.
- H+ + Precorrin 8 -> Hydrogenobyrinate in the cytosol. precorrin-8X methylmutase (EC 5.4.1.2), encoded by 886719.3.348_24.peg.
- 2 ATP + 2 L-glutamine + H2O + Hydrogenobyrinate -> 2 ADP + 2 L-glutamate + H+ + Hydrogenobyrinate a,c diamide + Diphosphate in the cytosol. Hydrogenobyrinate  <=> Hydrogenobyrinate a,c diamide (EC 6.3.5.9, 6.3.5.11), encoded by 886719.3.350_27.peg.
- N1-(5-Phospho-alpha-D-ribosyl)-5,6-dimethylbenzimidazole + H2O -> phosphate + N1-(alpha-D-ribosyl)-5,6-dimethylbenzimidazole in the cytosol. alpha-ribazole 5-phosphate phosphatase (EC 3.1.3.-), encoded by SEEE1565_RS45370.

Subsystem: Vitamin B12 metabolism